One subsystem of 2702.107 (emmamglass/bacterialvaginosis_interactions), a genome-scale metabolic model of Gardnerella vaginalis: 17 reactions and 23 genes.
The model file names no subsystems; reactions are grouped by the subsystem or pathway that their identifiers have in BiGG, VMH, KEGG or MetaCyc, so a group may be only a fragment of its pathway.
Identifiers like gvg:HMPREF0421_21161 are KEGG genes, often of other species, which seem to stand in for this genome's matching genes.

- ATP + D-Ribose <-> ADP + H+ + ribose-5-phosphate in the cytosol. Ribokinase (EC 2.7.1.15), encoded by gvg:HMPREF0421_21161 or gvh:HMPREF9231_0149 or mbj:KQ51_01759 or phau:PH4a_17015 or gvh:HMPREF9231_0080.
- ribose-5-phosphate + ATP <-> AMP + PRPP + H+ in the cytosol. 5-phosphoribose pyrophosphorylase (EC 2.7.6.1), encoded by gvg:HMPREF0421_21160 or gvh:HMPREF9231_0708.
- ribose-5-phosphate <-> D-Ribulose5-phosphate in the cytosol. 5-phosphoribose isomerase (EC 5.3.1.6), encoded by gvh:HMPREF9231_1170.
- 6-Phospho-D-gluconate + NADP <-> D-Ribulose5-phosphate + NADPH + CO2 in the cytosol. Phosphogluconate Dehydrogenase (Decarboxylating) (EC 1.1.1.351, 1.1.1.44), encoded by snu:SPNA45_01674 or gvg:HMPREF0421_20299 or gvh:HMPREF9231_0192.
- D-Ribulose5-phosphate <-> D-Xylulose5-phosphate in the cytosol. Erythrose-4-Phosphate Epimerase (EC 5.1.3.1), encoded by gvh:HMPREF9231_0758.
- D-Xylulose5-phosphate + Phosphate -> H2O + Glyceraldehyde3-phosphate + Acetylphosphate in the cytosol. D-Xylulose 5-Phosphate D-Glyceraldehyde-3-Phosphate-Lyase (Adding Phosphate; Acetyl-Phosphate-Forming) (EC 4.1.2.22, 4.1.2.9), encoded by gvg:HMPREF0421_20576.
- Sedoheptulose7-phosphate + Glyceraldehyde3-phosphate <-> D-Erythrose4-phosphate + D-fructose-6-phosphate in the cytosol. Transaldolase (EC 2.2.1.2), encoded by gvg:HMPREF0421_20790.
- D-Xylulose5-phosphate + D-Erythrose4-phosphate <-> Glyceraldehyde3-phosphate + 6-O-phosphonato-beta-D-fructofuranose in the cytosol. D-Fructose 6-phosphate:D-glyceraldehyde-3-phosphate glycolaldehyde transferase (EC 2.2.1.1), encoded by gvg:HMPREF0421_20791.
- D-Xylulose5-phosphate + alpha-D-Ribose 5-phosphate <-> Glyceraldehyde3-phosphate + Sedoheptulose7-phosphate in the cytosol. Transketolase (EC 2.2.1.1), encoded by gvg:HMPREF0421_20791.
- deoxyribose-5-phosphate <-> Acetaldehyde + Glyceraldehyde3-phosphate in the cytosol. 2-Deoxy-D-Ribose-5-Phosphate Acetaldehyde-Lyase (D-Glyceraldehyde-3-Phosphate-Forming) (EC 4.1.2.4), encoded by gvh:HMPREF9231_0152.
- D-arabino-6-Phospho-hex-3-ulose <-> 6-O-phosphonato-beta-D-fructofuranose in the cytosol. D-Arabino-Hex-3-Ulose-6-Phosphate Isomerase (EC 5.3.1.27), encoded by gvg:HMPREF0421_21239.
- Ribose 1-phosphate <-> alpha-D-Ribose 5-phosphate in the cytosol. Phosphoglucomutase (EC 5.4.2.2, 5.4.2.7), encoded by jaz:YQ44_22100 or gvh:HMPREF9231_1168 or stur:STURON_00823.
- deoxyribose-1-phosphate <-> deoxyribose-5-phosphate in the cytosol. 2-Deoxy-D-ribose 1-phosphate 1,5-phosphomutase (EC 5.4.2.7), encoded by jaz:YQ44_22100.
- deoxyribose-5-phosphate + ADP + H+ <-> Thyminose + ATP in the cytosol. Deoxyribokinase (EC 2.7.1.15), encoded by gvg:HMPREF0421_21161 or gvh:HMPREF9231_0149 or mbj:KQ51_01759 or phau:PH4a_17015 or gvh:HMPREF9231_0080.
- NADP + beta-D-Glucose 6-phosphate <-> NADPH + H+ + 6-phospho-D-glucono-1-5-lactone in the cytosol. 6-phosphoglucose dehydrogenase (EC 1.1.1.49), encoded by gvg:HMPREF0421_21326.
- 6-phospho-D-glucono-1-5-lactone + H2O <-> H+ + 6-Phospho-D-gluconate in the cytosol. 6-Phosphogluconolactonase (EC 3.1.1.31), encoded by gvg:HMPREF0421_21328.
- GLCN + ATP <-> ADP + H+ + 6-Phospho-D-gluconate in the cytosol. Gluconokinase (EC 2.7.1.12), encoded by gvg:HMPREF0421_20297.

Genes: gvg:HMPREF0421_21160, gvh:HMPREF9231_0708, snu:SPNA45_01674, gvg:HMPREF0421_20299, gvh:HMPREF9231_0192, gvg:HMPREF0421_20790, gvg:HMPREF0421_21328, gvg:HMPREF0421_21161, gvh:HMPREF9231_0149, mbj:KQ51_01759, phau:PH4a_17015, gvh:HMPREF9231_0080, jaz:YQ44_22100, gvh:HMPREF9231_1168, stur:STURON_00823, gvg:HMPREF0421_21326, gvg:HMPREF0421_21239, gvg:HMPREF0421_20576, gvg:HMPREF0421_20297, gvh:HMPREF9231_1170, gvg:HMPREF0421_20791, gvh:HMPREF9231_0152, gvh:HMPREF9231_0758

Subsystem: Pentose phosphate pathway